iPSC_DA (opencobra/cobratoolbox): Miscellaneous
Organism: Homo sapiens
72 reactions and 513 genes.

- 2 Hydrogen Peroxide => Oxygen + 2 H2O in the peroxisome. Catalase A, Peroxisomal (EC 1.11.1.21, 1.11.1.6), encoded by CAT.
- 7 Isopentenyl Diphosphate + Farnesyl Diphosphate => 7 Diphosphate + All Trans Decaprenyl Diphosphate in the cytosol. Decaprenyl Synthase (EC 2.5.1.91), no gene assigned.
- H2O + Triphosphate => H+ + Orthophosphate + Diphosphate in the cytosol. Inorganic Triphosphatase (EC 3.6.1.25), no gene assigned.
- H2O + Diphosphate => H+ + 2 Orthophosphate in the endoplasmic reticulum. Inorganic Diphosphatase, Endoplasmic Reticulum (EC 3.6.1.1), encoded by (G6PC1) or (G6PC3) or (G6PC2).
- 4 H+ + 4 Iron (Fe2+) + Oxygen => 2 H2O + 4 Iron (Fe3+) in the extracellular space. Fe (II):Oxygen Oxidoreductase (EC 1.16.3.1), encoded by CP or ((FTL and FTH1) and CP) or (FTMT).
- Glycine + Succinyl Coenzyme A <=> CoA + 2-Amino-3-Oxoadipate in the mitochondrion. Succinyl Coenzyme A:Glycine C-Succinyl-Transferase (Decarboxylating), encoded by ALAS1 or ALAS2.
- H+ + 2-Amino-3-Oxoadipate <=> CO2 + 5-Amino-4-Oxopentanoate in the mitochondrion. Succinyl Coenzyme A:Glycine C-Succinyl-Transferase (Decarboxylating), encoded by ALAS1 or ALAS2.
- H2O + Isomaltose <=> 2 D-Glucose in the extracellular space. Isomaltose 6-Alpha-D-Glucanohydrolase (EC 3.2.1.10), encoded by SI.
- NAD+ + Isocitric Acid <=> H+ + NADH + Oxalosuccinate in the mitochondrion. Ec:1.1.1.42, encoded by (IDH3G and IDH3B and IDH3A) or IDH1 or IDH2.
- H+ + Oxalosuccinate => 2-Oxoglutarate + CO2 in the mitochondrion. Oxalosuccinate:NADP+ Oxidoreductase (Decarboxylating) (EC 1.1.1.42), encoded by (IDH3G and IDH3B and IDH3A) or IDH1 or IDH2.
- H2O + Galactosylglycerol <=> D-Galactose + Glycerol in the extracellular space. Galactosylglycerol Galactohydrolase (EC 3.2.1.22), encoded by GLA.
- Propanoyl Coenzyme A + Ubiquinone-10 => Ubiquinol-10 + Acryloyl Coenzyme A in the mitochondrion. Propanoyl Coenzyme A: (Acceptor) 2, 3-Oxidoreductase, encoded by ACADM.
- H2O + 3-Hydroxyisobutyryl Coenzyme A => H+ + CoA + 3-Hydroxy-2-Methylpropanoate in the mitochondrion. 3-Hydroxy-2-Methylpropanoyl Coenzyme A Hydrolase, encoded by HIBCH.
- H2O + Thiosulfate => 2 H+ + Sulfate + Hydrosulfide in the cytosol. Spontaneous Reaction, no gene assigned.
- H2O + Cholest-5-En-3Beta-Yl Hexadecanoate => H+ + Cholesterol + Hexadecanoate (N-C16:0) in the lysosome. Sterol Esterase, encoded by LIPA or CEL.
- H2O + Cholest-5-En-3Beta-Yl Octadecanoate => Cholesterol + Stearidonic Acid C18:4, N-3 in the lysosome. Sterol Esterase, encoded by LIPA or CEL.
- H2O + Cholest-5-En-3B-Yl (9Z-Octadecenoate) => H+ + Cholesterol + Octadecenoate (N-C18:1) in the lysosome. Sterol Esterase, encoded by LIPA or CEL.
- H2O + Cholest-5-En-3Beta-Yl (9Z,12Z-Octadecadienoate) => H+ + Cholesterol + Linoleate in the lysosome. Sterol Esterase, encoded by LIPA or CEL.
- H2O + Cholest-5-En-3Beta-Yl (5Z,8Z,11Z,14Z-Eicosatetraenoate) => H+ + Cholesterol + Arachidonate in the lysosome. Sterol Esterase, encoded by LIPA or CEL.
- Palmitoyl Coenzyme A (N-C16:0 Coenzyme A) + Glycerol 3-Phosphate => CoA + 1-Hexadecanoyl-Sn-Glycero-3-Phosphate in the cytosol. Glycerol-3-Phosphate 1-O-Acyltransferase, encoded by GPAT3 or GPAT4.
- Trans-Hexadec-2-Enoyl Coenzyme A + Glycerol 3-Phosphate => CoA + 1-(9Z-Hexadecenoyl)-Glycero-3-Phosphate in the cytosol. Glycerol-3-Phosphate 1-O-Acyltransferase, encoded by GPAT3 or GPAT4.
- Stearoyl Coenzyme A (N-C18:0 Coenzyme A) + Glycerol 3-Phosphate => CoA + 1-Octadecanoyl-Sn-Glycero-3-Phosphate in the cytosol. Glycerol-3-Phosphate 1-O-Acyltransferase, encoded by GPAT3 or GPAT4.
- Linoleic Coenzyme A + Glycerol 3-Phosphate => CoA + 1-(9Z,12Z-Octadecadienoyl)-Glycero-3-Phosphate in the cytosol. Glycerol-3-Phosphate 1-O-Acyltransferase, encoded by GPAT3 or GPAT4.
- Arachidonoyl Coenzyme A + Glycerol 3-Phosphate => CoA + 1-(5Z,8Z,11Z,14Z-Eicosatetraenoyl)-Sn-Glycero-3-Phosphate in the cytosol. Glycerol-3-Phosphate 1-O-Acyltransferase, encoded by GPAT3 or GPAT4.
- H+ + Bicarbonate <=> H2O + CO2 in the extracellular space. Carbonic Acid Hydro-Lyase, encoded by CA12 or CA2 or CA9 or CA14 or CA6 or CA1 or CA4 or CA7 or CA8 or CA13.
- NADP+ + Reduced Thioredoxin => H+ + NADPH + Oxidized Thioredoxin in the mitochondrion. NADPH:Oxidized-Thioredoxin Oxidoreductase, encoded by TXNRD2 or TXNRD1.
- H2O + 2,3-Cyclic Uridine-5'-Monophosphate <=> H+ + 3-Uridine-5'-Monophosphate in the extracellular space. 2',3'-Cyclic-Nucleotide 3'-Phosphodiesterase (EC 3.1.4.16), encoded by CNP.
- H+ + NADH + 5Alpha-Pregnane-3,20-Dione <=> NAD+ + Allopregnanolone in the cytosol. 3Alpha-Hydroxysteroid 3-Dehydrogenase (Si-Specific) (EC 1.1), no gene assigned.
- Oxygen + H+ + NADH + Allopregnanolone => H2O + NAD+ + 21-Hydroxyallopregnanolone in the cytosol. Steroid 21-Monooxygenase, no gene assigned.
- H+ + Chloride + Hydrogen Peroxide <=> H2O + Hypochlorous Acid in the extracellular space. Peroxidase (EC 1.11.2.2), encoded by LPO.
- H+ + NADPH + Dopaminochrome <=> NADP+ + Leukoaminochrome in the cytosol. NADPH:Quinone Reductase, no gene assigned.
- 2 H+ + ATP + Propionate => Diphosphate + Propinol Adenylate in the cytosol. Propanoate:Coa Ligase (AMP-Forming) Ec:6.2.1.1 Ec:6.2.1.17, encoded by ACSS3 or ACSS2 or ACSS1.
- CoA + Propinol Adenylate => 2 H+ + AMP + Propanoyl Coenzyme A in the cytosol. Propinol Adenylate:Coa Ligase (AMP-Forming) Ec:6.2.1.17 Ec:6.2.1.1, encoded by ACSS3 or ACSS2 or ACSS1.
- NAD+ + Methanol <=> H+ + NADH + Formaldehyde in the cytosol. Alcohol Dehydrogenase (Methanol) (EC 1.1.1.244), encoded by (ADH1A) or (ADH7) or (ADH6) or (ADH1B and ADH1A) or (ADH1B and ADH1C) or (ADH5) or (ADH4) or (ADH1C and ADH1A) or (ADH1B) or (ADHFE1) or (PTGR3) or (ADH1C) or (PTGR3).
- H2O + NAD+ + D-Glyceraldehyde <=> 2 H+ + NADH + D-Glycerate in the cytosol. D-Glyceraldehyde:NAD+ Oxidoreductase Ec:1.2.1.3, encoded by ALDH3A2 or ALDH2 or ALDH1B1 or ALDH9A1 or ALDH7A1.
- ATP + D-Glycerate => H+ + ADP + 3-Phospho-D-Glycerate in the cytosol. ATP:(R)-Glycerate 3-Phosphotransferase Ec:2.7.1.31, encoded by GLYCTK.
- De-Fuc Form Of Pa6 (Wo Peptide Linkage) [cytosol] <=> De-Fuc Form Of Pa6 (Wo Peptide Linkage) [lysosome]. Transport of De-Fuc Form of Pa6, Lysosomal, no gene assigned.
- H+ + GTP + Erythro-5-Hydroxy-L-Lysine <=> GDP + 5-Phosphonooxy-L-Lysine in the cytosol. GTP:5-Hydroxy-L-Lysine O-Phosphotransferase, encoded by HYKK.
- H2O + 5-Phosphonooxy-L-Lysine => Ammonium + H+ + Orthophosphate + L-Allysine in the cytosol. 5-Phosphonooxy-L-Lysine Phospho-Lyase, encoded by PHYKPL.
- H2O + Lactose-6P => Orthophosphate + Lactose in the extracellular space. Beta-Galactosidase, encoded by LCT or GLB1L or GLB1.
- NADH + 2 Ferricytochrome B5 => H+ + NAD+ + 2 Ferrocytochrome B5 in the cytosol. NADH:Ferricytochrome-B5 Oxidoreductase, encoded by CYB5R3 or CYB5R1 or CYB5R2.
- Oxygen + Palmitoyl Coenzyme A (N-C16:0 Coenzyme A) + 2 Ferrocytochrome B5 => 2 H2O + Palmitoleyl Coenzyme A + 2 Ferricytochrome B5 in the cytosol. Steroyl Coenzyme A, Hydrogen-Donor:Oxygen Oxidoreductase Polyunsaturated Fatty Acid Biosynthesis, encoded by SCD or SCD5.
- Oxygen + Stearoyl Coenzyme A (N-C18:0 Coenzyme A) + 2 Ferrocytochrome B5 => 2 H2O + Octadecenoyl Coenzyme A (N-C18:1 Coenzyme A) + 2 Ferricytochrome B5 in the cytosol. Steroyl Coenzyme A, Hydrogen-Donor:Oxygen Oxidoreductase Polyunsaturated Fatty Acid Biosynthesis, encoded by SCD or SCD5.
- Octadecenoyl Coenzyme A (N-C18:1 Coenzyme A) + Glycerol 3-Phosphate => CoA + 1-(9Z-Octadecenoyl)-Sn-Glycero-3-Phosphate in the cytosol. Glycerol-3-Phosphate 1-O-Acyltransferase, encoded by GPAT3 or GPAT4.
- Cholesterol + Palmitoyl Coenzyme A (N-C16:0 Coenzyme A) => CoA + Cholest-5-En-3Beta-Yl Hexadecanoate in the endoplasmic reticulum. Sterol O-Acyltransferase, encoded by SOAT1 or SOAT2.
- H2O + Cholest-5-En-3Beta-Yl Hexadecanoate => H+ + Cholesterol + Hexadecanoate (N-C16:0) in the endoplasmic reticulum. Sterol Esterase, encoded by LIPA or CEL.
- Cholesterol + Trans-Hexadec-2-Enoyl Coenzyme A => CoA + Cholest-5-En-3Beta-Yl (9Z-Hexadecenoate) in the endoplasmic reticulum. Sterol O-Acyltransferase, encoded by SOAT1 or SOAT2.
- H2O + Cholest-5-En-3Beta-Yl (9Z-Hexadecenoate) => H+ + Cholesterol + Hexadecenoate (N-C16:1) in the endoplasmic reticulum. Sterol Esterase, encoded by LIPA or CEL.
- Cholesterol + Stearoyl Coenzyme A (N-C18:0 Coenzyme A) => CoA + Cholest-5-En-3Beta-Yl Octadecanoate in the endoplasmic reticulum. Sterol O-Acyltransferase, encoded by SOAT1 or SOAT2.
- H2O + Cholest-5-En-3Beta-Yl Octadecanoate => Cholesterol + Stearidonic Acid C18:4, N-3 in the endoplasmic reticulum. Sterol Esterase, encoded by LIPA or CEL.
- Cholesterol + Octadecenoyl Coenzyme A (N-C18:1 Coenzyme A) => CoA + Cholest-5-En-3B-Yl (9Z-Octadecenoate) in the endoplasmic reticulum. Sterol O-Acyltransferase, encoded by SOAT1 or SOAT2.
- H2O + Cholest-5-En-3B-Yl (9Z-Octadecenoate) => H+ + Cholesterol + Octadecenoate (N-C18:1) in the endoplasmic reticulum. Sterol Esterase, encoded by LIPA or CEL.
- Cholesterol + Linoleic Coenzyme A => CoA + Cholest-5-En-3Beta-Yl (9Z,12Z-Octadecadienoate) in the endoplasmic reticulum. Sterol O-Acyltransferase, encoded by SOAT1 or SOAT2.
- H2O + Cholest-5-En-3Beta-Yl (9Z,12Z-Octadecadienoate) => H+ + Cholesterol + Linoleate in the endoplasmic reticulum. Sterol Esterase, encoded by LIPA or CEL.
- Cholesterol + Gamma-Linolenoyl Coenzyme A => CoA + Cholest-5-En-3Beta-Yl (9Z,12Z,15Z-Octadecatrienoate) in the endoplasmic reticulum. Sterol O-Acyltransferase, encoded by SOAT1 or SOAT2.
- H2O + Cholest-5-En-3Beta-Yl (9Z,12Z,15Z-Octadecatrienoate) => H+ + Cholesterol + Alpha-Linolenate in the endoplasmic reticulum. Sterol Esterase, encoded by LIPA or CEL.
- Cholesterol + Gamma-Linolenoyl Coenzyme A => CoA + Cholesterol-Ester-Gamma-Lin in the endoplasmic reticulum. Sterol O-Acyltransferase, encoded by SOAT1 or SOAT2.
- H2O + Cholesterol-Ester-Gamma-Lin => H+ + Cholesterol + Gamma-Linolenate in the endoplasmic reticulum. Sterol Esterase, encoded by LIPA or CEL.
- Cholesterol + Arachidonoyl Coenzyme A => CoA + Cholest-5-En-3Beta-Yl (5Z,8Z,11Z,14Z-Eicosatetraenoate) in the endoplasmic reticulum. Sterol O-Acyltransferase, encoded by SOAT1 or SOAT2.
- H2O + Cholest-5-En-3Beta-Yl (5Z,8Z,11Z,14Z-Eicosatetraenoate) => Arachidonate + H+ + Cholesterol in the endoplasmic reticulum. Sterol Esterase, encoded by LIPA or CEL.
- 4 ATP + 2 Phosphorylase-B => 4 ADP + Phosphorylase-A in the cytosol. ATP:Phosphorylase-B Phosphotransferase;, encoded by PHKA2 or PHKA1 or PHKB or PHKG2 or PHKG1 or CALM1.
- 4 H2O + Phosphorylase-A => 4 Orthophosphate + 2 Phosphorylase-B in the cytosol. [Phosphorylase A] Phosphohydrolase;, no gene assigned.
- H+ + ATP + Myosin-Light-Chain => ADP + Myosin-Light-Chain-Phosphate in the cytosol. ATP:Myosin-Light-Chain O-Phosphotransferase, encoded by MYLK or MYLK2 or OBSL1 or MYLK3 or MYLK4.
- H2O + Myosin-Light-Chain-Phosphate => Orthophosphate + Myosin-Light-Chain in the cytosol. [Myosin-Light-Chain]-Phosphate Phosphohydrolase, no gene assigned.
- H2O + [Pyruvate Dehydrogenase (Acetyl-Transferring)] Phosphate => Orthophosphate + [Pyruvate Dehydrogenase (Acetyl-Transferring)] in the cytosol. [Pyruvate Dehydrogenase (Lipoamide)]-Phosphate Phosphohydrolase, encoded by PDP1 or PDP2.
- H+ + ATP + [Pyruvate Dehydrogenase (Acetyl-Transferring)] => ADP + [Pyruvate Dehydrogenase (Acetyl-Transferring)] Phosphate in the cytosol. ATP:[Pyruvate Dehydrogenase (Lipoamide)] Phosphotransferase, encoded by PDK4 or PDK2 or PDK3 or PDK1.
- ATP + Protein => ADP + Phosphoprotein in the cytosol. Non-Specific Serine/Threonine Protein Kinase, encoded by CAMKK1 or PRKAR2B or MAP3K14 or MAP3K9 or CDKL3 or MARK4 or CDKL5 or CAMK1G or CDK11A or DYRK4 or MAP4K3 or MAP4K5 or CLK1 or PRKCH or VRK2 or MAP2K3 or DAPK2 or TRIO or MAPK9 or EIF2AK2 or CDK14 or CAMK2B or RIOK2 or CDK17 or WNK1 or HIPK2 or PKN2 or MAP2K4 or SLK or PRKCQ or CDK13 or PRKCZ or ROCK1 or MAST4 or MAPK6 or TESK2 or CSNK2A2 or CAMK2A or MAP4K4 or RPS6KA2 or MYO3B or PRKACA or RPS6KA6 or SPEG or MARK2 or STK10 or MAP3K13 or NUAK1 or MARK3 or MAP2K7 or PAK3 or ARAF or MKNK1 or MOK or STK17B or ULK2 or MAP3K4 or MAST2 or EIF2AK1 or NLK or AURKA or MAPKAPK5 or IRAK3 or MAP3K20 or TRPM7 or MAP3K1 or MYO3A or SRPK1 or CDC7 or MAST3 or MKNK2 or MAPK1 or CDKL1 or VRK1 or RPS6KA5 or SGK2 or STK4 or CSNK2A1 or PAK5 or RIOK3 or PIM2 or CDK16 or STK24 or MAPK3 or SGK3 or RIPK2 or IKBKB or STK3 or MAP4K1 or DMPK or VRK3 or AURKC or DYRK1B or AKT2 or PRKD2 or MAST1 or CDK6 or PRKAG2 or LIMK1 or TGFBR1 or TESK1 or MAPK8 or BMPR1A or MAP3K8 or RPS6KB1 or PRKAR1A or MAP2K6 or MAPK10 or HIPK3 or CAMKK2 or MAK or MAPK14 or STK38 or CILK1 or PRP4K or TTK or CERT1 or CLK4 or CSNK1A1 or PRKAR2A or NEK11 or MAPKAPK3 or ACVR2B or NEK4 or ACVR1 or STK16 or PASK or STK25 or PRKD3 or AAK1 or MARK1 or AKT3 or CDK18 or NEK2 or RPS6KA1 or STK11 or SGK1 or TRPM6 or NEK6 or NEK9 or MASTL or ACVR2A or CIT or PKN1 or CDK2 or ACVR1C or RIOK1 or GTF2F1 or STK35 or WNK4 or PRKCG or MAP2K2 or DYRK2 or PKMYT1 or EIF2AK4 or RIPK3 or PRKCSH or STK33 or PAK4 or MAP3K10 or PNCK or LATS1 or PRKAB2 or RAF1 or PRKAA1 or CDK8 or DSTYK or DCLK1 or CSNK1G2 or CDK7 or IRAK2 or CAMK1 or ROCK2 or ERN2 or STK26 or TAOK3 or SRPK2 or MAP3K7 or AMHR2 or CDK4 or ACVR1B or NEK3 or RPS6KC1 or CDK9 or PRPF4 or PIM1 or RIPK1 or NEK1 or MAP2K5 or PAK6 or CDK15 or PRKG2 or BMPR1B or BMP2K or CDKL2 or ACVRL1 or MAP3K12 or TSSK4 or ULK3 or PDPK1 or MINK1 or CSNK1D or MAPK4 or HUNK or AKT1 or PLK4 or MAP3K6 or PRKACB or IKBKE or DYRK3 or MAP3K21 or CDC42BPA or CAMK2D or PLK2 or MYLK4 or TLK2 or CASK or TAF1 or PSKH2 or CAMK2G or PAK1 or ATM or CHEK1 or TAOK2 or LATS2 or CSNK1G3 or NEK7 or UHMK1 or CAMK4 or STK32B or PRKCA or LRRK1 or TNIK or CDK19 or TTN or CDK20 or MAPK13 or BUB1B or SMG1 or DYRK1A or BRAF or PINK1 or PSKH1 or KALRN or PKN3 or BRSK1 or TAOK1 or SIK3 or NEK8 or RPS6KA4 or PRKAA2 or TSSK3 or MAPKAPK2 or HIPK1 or STK36 or TGFBR2 or NUAK2 or PRKCI or SNRK or PRKCD or STK17A or CDK5 or FASTK or PRKACG or WNK2 or MELK or STK32C or ILK or WEE1 or MAPK7 or PRKCB or PLK1 or CDK12 or DAPK3 or ULK4 or MAP4K2 or PBK or MLKL or MAP2K1 or CSNK1G1 or STK32A or BUB1 or MAP3K2 or SIK2 or CDK1 or DCLK2 or PRKCE or CDC42BPG or EIF2AK3 or TP53RK or MOS or OXSR1 or MAP3K11 or PLK3 or BRSK2 or ATR or RPS6KB2 or CLK2 or ULK1 or RPS6KA3 or TSSK6 or ERN1 or GAK or AURKB or CLK3 or CSNK1A1L or PAK2 or MAP3K15 or MAPK15 or LMTK1 or LIMK2 or CAMK1D or RIPK4 or TBK1 or CHEK2 or PRKX or IRAK1 or PRKD1 or SRPK3 or CDK10 or MAPK11 or PRKG1 or BCR or MAPK12 or PRKAR1B or SBK1 or LRRK2 or STK31 or PIK3R4 or WNK3 or DAPK1 or NEK5 or MAP3K5 or IRAK4 or PIM3 or TLK1 or STK39 or CDC42BPB or MAP3K3 or BMPR2 or WHR1 or CSNK2B or CDKL4 or TSSK2 or STK38L or TSSK1B or CHUK or CSNK1E or WEE2 or CDK11B or CDK3 or PRKDC.
- H2O + Phosphoprotein => Orthophosphate + Protein in the cytosol. Phosphoprotein Phosphohydrolase, encoded by PPP5C or PHLPP2 or CTDP1 or PPP2R3A or PPP2R2C or DUSP13B or DUSP12 or PHLPP1 or SSH1 or PPEF1 or PPM1F or CDKN3 or PPM1A or PPP2CB or PPP2R1A or PPP3CB or DUSP3 or PTPMT1 or DUSP16 or EPM2A or DUSP22 or PPP2CA or PPM1G or PPP6C or PPP1R3C or DUSP1 or DUSP4 or PPP3CC or RPAP2 or STYXL1 or DUSP9 or PPP1R1B or ILKAP or DUSP26 or PPP1R1A or PPP2R1B or PPM1B or DUSP5 or PPP3CA or DUSP6 or SSH2 or DUSP10 or DUSP11 or CTDSP1 or CTDSPL or DUSP15 or PPP4C or PPP1R3A or PPEF2 or PPP2R2B or DUSP2 or DUSP23 or SSU72 or DUSP14 or DUSP19 or PPM1K or DUSP7 or PPM1M or UBLCP1 or DUSP18 or PPP2R3B or PPM1D or PPP1CA or SSH3 or PPM1E or CTDSP2 or PPP1R2 or DUSP8 or PPP1CC or PPP3R2 or DUSP28 or DUSP29 or DUSP21 or STYXL2 or PPP1CB or PPP3R1 or PPP2R2A or PGAM5.
Boundary reactions, extracellular space, leaves the system: 1-Phosphatidyl-1D-Myo-Inositol; 5-S-Glutathionyl-L-Dopa; 5-S-Cysteinyldopa; Gibberellin A1.